butanol and isobutanol biosynthesis (engineered) in an organism or community that the file does not name
Subsystem of PC (cumbof/muODE), a genome-scale metabolic model of an organism or community that the file does not name. It holds 5 reactions and 3 genes.

- Pyruvate + H+ + TPP → CO2 + 2-Hydroxyethyl-ThPP in the cytosol. pyruvate:thiamin diphosphate acetaldehydetransferase (decarboxylating) (EC 2.2.1.6), encoded by CP102288_1_1406.
- NAD + D-erythro-3-Methylmalate → CO2 + NADH + 2-Oxobutyrate in the cytosol. (2R,3S)-3-methylmalate:NAD+ oxidoreductase (EC 1.1.1.85), encoded by CP102288_1_673.
- NAD + Glycerol ⇌ H+ + NADH + D-Glyceraldehyde in the cytosol. Glycerol:NAD+ oxidoreductase (EC 1.1.1.21), encoded by CP102288_1_915.
- NAD + 3-Isopropylmalate ⇌ H+ + NADH + 2-isopropyl-3-oxosuccinate in the cytosol. 3-Isopropylmalate:NAD+ oxidoreductase (EC 1.1.1.85), encoded by CP102288_1_673.
- NAD + 3-Isopropylmalate → CO2 + NADH + 4MOP in the cytosol. 3-isopropylmalate dehydrogenase (EC 1.1.1.85), encoded by CP102288_1_673.

Genes: CP102288_1_1406, CP102288_1_673, CP102288_1_915